One subsystem of Model Exported from COBRA Toolbox (emilpaulitz/PCM), a genome-scale metabolic model of an organism or community that the file does not name: 20 reactions and 9 genes.

reaction | equation | compartment | EC | gene rule | PMID
galactolipase | 2 H2O, water [chloroplast] + [GL0501] MGDG(16:1(7Z)/16:1(7Z)) [chloroplastMembrane] => 2 H+, proton [chloroplast] + 3-beta-D-Galactosyl-sn-glycerol [chloroplast] + 2 [FA0101] FA 16:1(7Z) [chloroplastMembrane] | several | 3.1.1.26 | LOC121978694 or LOC121979603 or LOC121991392 or LOC121995277 or LOC122004628 or LOC122021171 or LOC122039867 or LOC122039989 or LOC122049298 | -
galactolipase | 2 H2O, water [chloroplast] + [GL0501] MGDG(18:3(9Z,12Z,15Z)/16:2(7Z,10Z)), prokaryotic [chloroplastMembrane] => 2 H+, proton [chloroplast] + 3-beta-D-Galactosyl-sn-glycerol [chloroplast] + [FA0101] FA 16:2(7Z,10Z) [chloroplastMembrane] + [FA0101] FA 18:3(9Z,12Z,15Z) [chloroplastMembrane] | several | 3.1.1.26 | LOC121978694 or LOC121979603 or LOC121991392 or LOC121995277 or LOC122004628 or LOC122021171 or LOC122039867 or LOC122039989 or LOC122049298 | -
galactolipase | 2 H2O, water [chloroplast] + [GL0501] MGDG(18:3(9Z,12Z,15Z)/16:3(7Z,10Z,13Z)), prokaryotic [chloroplastMembrane] => 2 H+, proton [chloroplast] + 3-beta-D-Galactosyl-sn-glycerol [chloroplast] + [FA0101] FA 16:3(7Z,10Z,13Z) [chloroplastMembrane] + [FA0101] FA 18:3(9Z,12Z,15Z) [chloroplastMembrane] | several | 3.1.1.26 | LOC121978694 or LOC121979603 or LOC121991392 or LOC121995277 or LOC122004628 or LOC122021171 or LOC122039867 or LOC122039989 or LOC122049298 | -
galactolipase | 2 H2O, water [chloroplast] + [GL0501] MGDG(18:2(9Z,12Z)/18:2(9Z,12Z)) [chloroplastMembrane] => 2 H+, proton [chloroplast] + 3-beta-D-Galactosyl-sn-glycerol [chloroplast] + 2 [FA0101] FA 18:2(9Z,12Z) [chloroplastMembrane] | several | 3.1.1.26 | LOC121978694 or LOC121979603 or LOC121991392 or LOC121995277 or LOC122004628 or LOC122021171 or LOC122039867 or LOC122039989 or LOC122049298 | -
galactolipase | 2 H2O, water [chloroplast] + [GL0501] MGDG(18:2(9Z,12Z)_18:3(9Z,12Z,15Z)) [chloroplastMembrane] => 2 H+, proton [chloroplast] + 3-beta-D-Galactosyl-sn-glycerol [chloroplast] + [FA0101] FA 18:2(9Z,12Z) [chloroplastMembrane] + [FA0101] FA 18:3(9Z,12Z,15Z) [chloroplastMembrane] | several | 3.1.1.26 | LOC121978694 or LOC121979603 or LOC121991392 or LOC121995277 or LOC122004628 or LOC122021171 or LOC122039867 or LOC122039989 or LOC122049298 | -
galactolipase | 2 H2O, water [chloroplast] + [GL0501] MGDG(18:3(9Z,12Z,15Z)/18:3(9Z,12Z,15Z)) [chloroplastMembrane] => 2 H+, proton [chloroplast] + 3-beta-D-Galactosyl-sn-glycerol [chloroplast] + 2 [FA0101] FA 18:3(9Z,12Z,15Z) [chloroplastMembrane] | several | 3.1.1.26 | LOC121978694 or LOC121979603 or LOC121991392 or LOC121995277 or LOC122004628 or LOC122021171 or LOC122039867 or LOC122039989 or LOC122049298 | -
galactolipase | 2 H2O, water [chloroplast] + [GL0501] MGDG(16:1(7Z)/16:2(7Z,10Z)) [chloroplastMembrane] => 2 H+, proton [chloroplast] + 3-beta-D-Galactosyl-sn-glycerol [chloroplast] + [FA0101] FA 16:1(7Z) [chloroplastMembrane] + [FA0101] FA 16:2(7Z,10Z) [chloroplastMembrane] | several | 3.1.1.26 | LOC121978694 or LOC121979603 or LOC121991392 or LOC121995277 or LOC122004628 or LOC122021171 or LOC122039867 or LOC122039989 or LOC122049298 | -
galactolipase | 2 H2O, water [chloroplast] + [GL0501] MGDG(16:2(7Z,10Z)/16:2(7Z,10Z)) [chloroplastMembrane] => 2 H+, proton [chloroplast] + 3-beta-D-Galactosyl-sn-glycerol [chloroplast] + 2 [FA0101] FA 16:2(7Z,10Z) [chloroplastMembrane] | several | 3.1.1.26 | LOC121978694 or LOC121979603 or LOC121991392 or LOC121995277 or LOC122004628 or LOC122021171 or LOC122039867 or LOC122039989 or LOC122049298 | -
galactolipase | 2 H2O, water [chloroplast] + [GL0501] MGDG(16:2(7Z,10Z)/16:3(7Z,10Z,13Z)) [chloroplastMembrane] => 2 H+, proton [chloroplast] + 3-beta-D-Galactosyl-sn-glycerol [chloroplast] + [FA0101] FA 16:2(7Z,10Z) [chloroplastMembrane] + [FA0101] FA 16:3(7Z,10Z,13Z) [chloroplastMembrane] | several | 3.1.1.26 | LOC121978694 or LOC121979603 or LOC121991392 or LOC121995277 or LOC122004628 or LOC122021171 or LOC122039867 or LOC122039989 or LOC122049298 | -
galactolipase | 2 H2O, water [chloroplast] + [GL0501] MGDG(18:1(9Z)/16:1(7Z)), prokaryotic [chloroplastMembrane] => 2 H+, proton [chloroplast] + 3-beta-D-Galactosyl-sn-glycerol [chloroplast] + [FA0101] FA 16:1(7Z) [chloroplastMembrane] + [FA0101] FA 18:1(9Z) [chloroplast] | several | 3.1.1.26 | LOC121978694 or LOC121979603 or LOC121991392 or LOC121995277 or LOC122004628 or LOC122021171 or LOC122039867 or LOC122039989 or LOC122049298 | -
galactolipase | 2 H2O, water [chloroplast] + [GL0501] MGDG(18:2(9Z,12Z)/16:1(7Z)), prokaryotic [chloroplastMembrane] => 2 H+, proton [chloroplast] + 3-beta-D-Galactosyl-sn-glycerol [chloroplast] + [FA0101] FA 16:1(7Z) [chloroplastMembrane] + [FA0101] FA 18:2(9Z,12Z) [chloroplastMembrane] | several | 3.1.1.26 | LOC121978694 or LOC121979603 or LOC121991392 or LOC121995277 or LOC122004628 or LOC122021171 or LOC122039867 or LOC122039989 or LOC122049298 | -
galactolipase | 2 H2O, water [chloroplast] + [GL0501] MGDG(18:1(9Z)/16:2(7Z,10Z)), prokaryotic [chloroplastMembrane] => 2 H+, proton [chloroplast] + 3-beta-D-Galactosyl-sn-glycerol [chloroplast] + [FA0101] FA 16:2(7Z,10Z) [chloroplastMembrane] + [FA0101] FA 18:1(9Z) [chloroplast] | several | 3.1.1.26 | LOC121978694 or LOC121979603 or LOC121991392 or LOC121995277 or LOC122004628 or LOC122021171 or LOC122039867 or LOC122039989 or LOC122049298 | -
galactolipase | 2 H2O, water [chloroplast] + [GL0501] MGDG(18:2(9Z,12Z)/16:2(7Z,10Z)), prokaryotic [chloroplastMembrane] => 2 H+, proton [chloroplast] + 3-beta-D-Galactosyl-sn-glycerol [chloroplast] + [FA0101] FA 16:2(7Z,10Z) [chloroplastMembrane] + [FA0101] FA 18:2(9Z,12Z) [chloroplastMembrane] | several | 3.1.1.26 | LOC121978694 or LOC121979603 or LOC121991392 or LOC121995277 or LOC122004628 or LOC122021171 or LOC122039867 or LOC122039989 or LOC122049298 | -
galactolipase | 2 H2O, water [chloroplast] + [GL0501] MGDG(18:2(9Z,12Z)/16:3(7Z,10Z,13Z)), prokaryotic [chloroplastMembrane] => 2 H+, proton [chloroplast] + 3-beta-D-Galactosyl-sn-glycerol [chloroplast] + [FA0101] FA 16:3(7Z,10Z,13Z) [chloroplastMembrane] + [FA0101] FA 18:2(9Z,12Z) [chloroplastMembrane] | several | 3.1.1.26 | LOC121978694 or LOC121979603 or LOC121991392 or LOC121995277 or LOC122004628 or LOC122021171 or LOC122039867 or LOC122039989 or LOC122049298 | -
phytyl ester synthase | [FA0706] 16:0-acp [Hexadecanoyl-[acyl-carrier-protein]] [chloroplast] + [GL0201] DG(16:0/16:0) [chloroplastMembrane] => holo-[acyl-carrier-protein] [chloroplast] + [GL0301] TG(16:0/16:0/16:0) [plastoglobuli] | several | 2.3.1.- | - | -
phytyl ester synthase | [FA0706] 16:0-acp [Hexadecanoyl-[acyl-carrier-protein]] [chloroplast] + [GL0201] DG(18:1(9Z)_18:2(9Z,12Z)) [chloroplastMembrane] => holo-[acyl-carrier-protein] [chloroplast] + [GL0301] TG(16:0_18:1(9Z)_18:2(9Z,12Z)) [plastoglobuli] | several | 2.3.1.- | - | -
phytyl ester synthase | [FA0706] 18:0-acp [Stearoyl-(acyl-carrier-protein)] [chloroplast] + [GL0201] DG(18:1(9Z)_18:2(9Z,12Z)) [chloroplastMembrane] => holo-[acyl-carrier-protein] [chloroplast] + [GL0301] TG(18:1(9Z)/18:2(9Z,12Z)/18:0) [plastoglobuli] | several | 2.3.1.- | - | -
galactolipid galactosyltransferase | [GL0501] MGDG(18:3(9Z,12Z,15Z)/16:2(7Z,10Z)), prokaryotic + [GL0501] MGDG(18:3(9Z,12Z,15Z)/16:3(7Z,10Z,13Z)), prokaryotic => [GL0501] DGDG(18:3(9Z,12Z,15Z)/16:3(7Z,10Z,13Z)), prokaryotic + [GL0201] DG(18:3(9Z,12Z,15Z)/16:2(7Z,10Z)), prokaryotic | chloroplastMembrane | 2.4.1.184 | - | -
phytyl ester synthase | [FA0706] 16:0-acp [Hexadecanoyl-[acyl-carrier-protein]] [chloroplast] + [GL0201] DG(18:3(9Z,12Z,15Z)/16:2(7Z,10Z)), prokaryotic [chloroplastMembrane] => holo-[acyl-carrier-protein] [chloroplast] + [GL0301] TG(16:0_16:2(7Z,10Z)_18:3(9Z,12Z,15Z)) [plastoglobuli] | several | 2.3.1.- | - | -
galactolipid galactosyltransferase | [GL0501] MGDG(18:1(9Z)/18:2(9Z,12Z)) + [GL0501] MGDG(18:3(9Z,12Z,15Z)/16:3(7Z,10Z,13Z)), prokaryotic => [GL0501] DGDG(18:1(9Z)_18:2(9Z,12Z)) + [GL0201] DG(18:3(9Z,12Z,15Z)/16:3(7Z,10Z,13Z)), prokaryotic | chloroplastMembrane | 2.4.1.184 | - | -

Genes: LOC121978694, LOC121979603, LOC121991392, LOC121995277, LOC122004628, LOC122021171, LOC122039867, LOC122039989, LOC122049298

Subsystem: lipid remodeling, cold stress